AGORA 1.03 Corynebacterium striatum ATCC 6940: Citric acid cycle
Organism: Corynebacterium striatum ATCC 6940
20 reactions and 18 genes.

- FADH2 + Ubiquinone-8 <-> FAD + Ubiquinol-8 in the cytosol. succinate dehyrdogenase, encoded by g.1991.peg.1684 and g.1991.peg.1932.
- Citrate <-> Isocitrate in the cytosol. Aconitase (EC 4.2.1.3), encoded by 525268.3.peg.2099.
- cis-Aconitate + H2O <-> Isocitrate in the cytosol. aconitase (half-reaction B, Isocitrate hydro-lyase) (EC 4.2.1.3), encoded by g.1991.peg.1937 and g.1991.peg.1937.
- Isocitrate + NADP+ -> 2-Oxoglutarate + CO2 + NADPH in the cytosol. Isocitrate Dehydrogenase (NADP), encoded by 525268.3.peg.158 or 525268.3.peg.161.
- Citrate <-> cis-Aconitate + H2O in the cytosol. aconitase (half-reaction A, Citrate hydro-lyase) (EC 4.2.1.3), encoded by g.1991.peg.1937 and g.1991.peg.1937.
- Acetyl-CoA + H2O + Oxaloacetate -> Citrate + CoA + H+ in the cytosol. citrate synthase (EC 2.3.3.1, 2.3.3.16, 2.3.3.3), no gene assigned.
- Citrate + CoA + H+ <-> Acetyl-CoA + H2O + Oxaloacetate in the cytosol. Oxaloacetate synthase, reversible, encoded by 525268.3.peg.1381.
- (S)-malate(2-) + NAD+ <-> H+ + NADH + Oxaloacetate in the cytosol. Malate Dehydrogenase (EC 1.1.1.299, 1.1.1.37), encoded by 525268.3.peg.2219.
- ITP(3-) + Oxaloacetate -> CO2 + IDP(3-) + Phosphoenolpyruvate in the cytosol. ITP oxaloacetate carboxy lyase adding ITP phosphoenolpyruvate forming, irreversible, encoded by g.1991.peg.1465.
- Fumarate + Menaquinol 8 -> Menaquinone 8 + Succinate in the cytosol. fumarate reductase, encoded by 525268.3.peg.1905 and 525268.3.peg.1906 and 525268.3.peg.1907 and 525268.3.peg.1908.
- (S)-malate(2-) + Menaquinone 8 -> Menaquinol 8 + Oxaloacetate in the cytosol. Malate dehydrogenase (menaquinone 8 as acceptor), encoded by 525268.3.peg.634.
- Menaquinone 8 + Succinate -> Fumarate + Menaquinol 8 in the cytosol. succinate dehydrogenase (irreversible) (menaquinone8), encoded by 525268.3.peg.1906 and 525268.3.peg.1907 and 525268.3.peg.1908.
- 2-Demethylmenaquinol 8 + Fumarate -> 2-Demethylmenaquinone 8 + Succinate in the cytosol. fumarate reductase (EC 1.3.99.1), encoded by 525268.3.peg.1905 and 525268.3.peg.1906 and 525268.3.peg.1907 and 525268.3.peg.1908.
- FAD + Succinate <-> FADH2 + Fumarate in the cytosol. succinate dehydrogenase (EC 1.3.5.1), encoded by g.1991.peg.1684 and g.1991.peg.1932 and unknown gene.
- Fumarate + Ubiquinol-8 -> Ubiquinone-8 + Succinate in the cytosol. fumarate reductase, no gene assigned.
- Ubiquinone-8 + Succinate -> Fumarate + Ubiquinol-8 in the cytosol. succinate dehydrogenase (irreversible), encoded by 525268.3.peg.1906 and 525268.3.peg.1907 and 525268.3.peg.1908.
- Fumarate + H2O <-> (S)-malate(2-) in the cytosol. Fumarase (EC 4.2.1.2), encoded by 525268.3.peg.1292.
- FAD + (S)-malate(2-) -> FADH2 + Oxaloacetate in the cytosol. (S)-Malate:FAD oxidoreductase, irreversible, encoded by g.1991.peg.2219.
- (S)-malate(2-) + Ubiquinone-8 -> Oxaloacetate + Ubiquinol-8 in the cytosol. Malate dehydrogenase (ubiquinone 8 as acceptor), encoded by 525268.3.peg.634.
- ATP + CoA + Succinate <-> ADP + phosphate + Succinyl-CoA in the cytosol. succinyl-CoA synthetase (ADP-forming) (EC 6.2.1.5), encoded by 525268.3.peg.1704 or 525268.3.peg.1705.